One subsystem of AGORA2 Escherichia coli FDA507, a genome-scale metabolic model of Escherichia coli FDA507, version 2.01: 33 reactions and 58 genes.

- Glycitol + Nicotinamide adenine dinucleotide phosphate ⇌ Aldose + proton + Nicotinamide adenine dinucleotide phosphate - reduced in the cytosol. Alditol:NADP+ 1-oxidoreductase, encoded by WP_001186359.1.
- Glycitol + Nicotinamide adenine dinucleotide ⇌ Aldose + proton + Nicotinamide adenine dinucleotide - reduced in the cytosol. Alditol:NAD+ 1-oxidoreductase, encoded by WP_001186359.1.
- Nicotinamide adenine dinucleotide phosphate + D-glucitol ⇌ D-glucose + proton + Nicotinamide adenine dinucleotide phosphate - reduced in the cytosol. alpha-D-Glucose:NADP+ 1-oxidoreductase, encoded by WP_001186359.1.
- D-glucose ⇌ D-Fructose in the cytosol. xylose isomerase (EC 5.3.1.5), encoded by (WP_001149589.1 or BD37_RS04260) or (BD37_RS01830 or WP_000789986.1).
- beta-D-Fructose 2-phosphate + Water ⇌ D-Fructose + proton + hydrogenphosphate in the cytosol. D-Fructose 2-phosphate phosphatase, encoded by WP_001302045.1.
- ATP + D-Fructose → ADP + D-Fructose 6-phosphate + proton in the cytosol. Hexokinase (D-Fructose:ATP) (EC 2.7.1.1, 2.7.1.4), no gene assigned.
- ADP + D-Fructose 6-phosphate ⇌ AMP + D-Fructose 1,6-bisphosphate + proton in the cytosol. ADP:D-fructose-6-phosphate 1-phosphotransferase, encoded by WP_001300603.1 or WP_000621641.1 or BD37_RS03165.
- D-Mannitol 1-phosphate + Nicotinamide adenine dinucleotide ⇌ D-Fructose 6-phosphate + proton + Nicotinamide adenine dinucleotide - reduced in the cytosol. mannitol-1-phosphate 5-dehydrogenase (EC 1.1.1.17), encoded by (WP_000645404.1 or WP_071525045.1 or BD37_RS04130) or (BD37_RS04130 or WP_071525045.1 or WP_000645404.1).
- D-Mannose 6-phosphate ⇌ D-Fructose 6-phosphate in the cytosol. Mannose-6-Phosphate Isomerase (EC 5.3.1.8), encoded by WP_001170658.1 or BD37_RS11895 or BD37_RS14325 or BD37_RS11985.
- Nicotinamide adenine dinucleotide + D-Sorbitol 6-phosphate ⇌ D-Fructose 6-phosphate + proton + Nicotinamide adenine dinucleotide - reduced in the cytosol. sorbitol-6-phosphate dehydrogenase (EC 1.1.1.140), encoded by (BD37_RS01855 or BD37_RS08555 or WP_001195421.1) or (WP_001195421.1 or BD37_RS08555 or BD37_RS01855).
- ATP + D-Fructose → ADP + D-Fructose 1-phosphate + proton in the cytosol. Ketohexokinase (EC 2.7.1.3), encoded by BD37_RS02090.
- D-Fructose 1-phosphate ⇌ Dihydroxyacetone phosphate + D-Glyceraldehyde in the cytosol. D-Fructose 1-Phosphate D-Glyceraldehyde-3-Phosphate-Lyase (EC 4.1.2.13), encoded by (BD37_RS30985 or BD37_RS07435) or WP_000440775.1.
- L-Fuculose 1-phosphate ⇌ Dihydroxyacetone phosphate + (S)-lactaldehyde in the cytosol. L-fuculose 1-phosphate aldolase (EC 4.1.2.17), encoded by BD37_RS08085 or BD37_RS06460.
- L-Rhamnulose 1-phosphate ⇌ Dihydroxyacetone phosphate + (S)-lactaldehyde in the cytosol. Rhamnulose-1-phosphate aldolase (EC 4.1.2.19), encoded by WP_001179721.1 or BD37_RS02460.
- ATP + D-Glyceraldehyde → ADP + Glyceraldehyde 3-phosphate + proton in the cytosol. Triokinase (EC 2.7.1.28), encoded by WP_001301934.1 or BD37_RS22125 or WP_000706350.1.
- 2-(alpha-D-Mannosyl)-3-phosphoglycerate + Water ⇌ proton + 2(alpha-D-Mannosyl)-D-glycerate + hydrogenphosphate in the cytosol. alpha-D-mannosyl-3-phosphoglycerate phosphohydrolase, encoded by WP_001303848.1.
- ATP + Erythritol ⇌ ADP + D-Erythritol 4-phosphate in the cytosol. ATP:erythritol 4-phosphotransferase, encoded by WP_000136788.1 or BD37_RS02335.
- beta-D-fructofuranose 2,6-bisphosphate(4-) + Water → D-Fructose 6-phosphate + hydrogenphosphate in the cytosol. Fructose-2, 6-Bisphosphate 2-Phosphatase (EC 3.1.3.46), encoded by BD37_RS22320.
- L-fucose ⇌ L-fuculose in the cytosol. L-fucose isomerase (EC 5.3.1.25), encoded by BD37_RS08075 or WP_001033899.1.
- ATP + L-fuculose → ADP + L-Fuculose 1-phosphate + proton in the cytosol. L-fuculokinase (EC 2.7.1.51), encoded by BD37_RS08070 or WP_000808389.1.
- ATP + L-fucose → ADP + L-Fucose 1-phosphate + proton in the cytosol. Fucokinase (EC 2.7.1.52), encoded by BD37_RS11145 or WP_000091263.1.
- ATP + D-Mannose → ADP + proton + D-Mannose 6-phosphate in the cytosol. Hexokinase (D-Mannose:ATP) (EC 2.7.1.1, 2.7.1.7), no gene assigned.
- D-Mannose 1-phosphate ⇌ D-Mannose 6-phosphate in the cytosol. Phosphomannomutase (EC 5.4.2.8), encoded by BD37_RS11900 or BD37_RS11990.
- GDP + proton + D-Mannose 1-phosphate → GDP-alpha-D-mannose(2-) + hydrogenphosphate in the cytosol. Mannose-1-Phosphate Guanylyltransferase (GDP) (EC 2.7.7.22), encoded by (BD37_RS11895 or BD37_RS11985) or (BD37_RS11985 or BD37_RS11895).
- GDP-alpha-D-mannose(2-) → GDP-4-dehydro-6-deoxy-alpha-D-mannose(2-) + Water in the cytosol. GDP-D-Mannose Dehydratase (EC 4.2.1.47), encoded by BD37_RS11875 or WP_000048190.1 or BD37_RS11970 or WP_000169624.1.
- GDP-4-dehydro-6-deoxy-alpha-D-mannose(2-) + proton + Nicotinamide adenine dinucleotide phosphate - reduced → GDP-L-fucose(2-) + Nicotinamide adenine dinucleotide phosphate in the cytosol. GDP-L-Fucose Synthase (EC 1.1.1.271), encoded by BD37_RS11880 or BD37_RS11975.
- Water + mannotriose (beta-1,4) ⇌ D-Galactose + Melibiose in the cytosol. Alpha-galactosidase (EC 3.2.1.22), encoded by BD37_RS01350.
- Water + D-Mannitol 1-phosphate → D-Mannitol + hydrogenphosphate in the cytosol. mannitol 1 phosphatase, encoded by BD37_RS19315.
- L-Rhamnose ⇌ L-Rhamnulose in the cytosol. L-rhamnose isomerase (EC 5.3.1.14), encoded by (WP_001301857.1 or BD37_RS02455) or (BD37_RS02455 or WP_001301857.1).
- ATP + L-Rhamnulose → ADP + proton + L-Rhamnulose 1-phosphate in the cytosol. rhamnulokinase (EC 2.7.1.5), encoded by WP_000144081.1 or BD37_RS02450.
- Water + Nicotinamide adenine dinucleotide + Salicylaldehyde ⇌ 2 proton + Nicotinamide adenine dinucleotide - reduced + Salicylic acid, o-Hydroxybenzoic acid in the cytosol. salicylaldehyde:NAD+ oxidoreductase, encoded by BD37_RS05120 or WP_000799956.1.
- Nicotinamide adenine dinucleotide phosphate - reduced + L-Sorbose 1-phosphate ⇌ Nicotinamide adenine dinucleotide phosphate + D-Sorbitol 6-phosphate in the cytosol. L-sorbose 1-phosphate reductase (EC 1.1.1.-), encoded by BD37_RS01880 or WP_000858545.1.
- Nicotinamide adenine dinucleotide phosphate + xylitol ⇌ proton + Nicotinamide adenine dinucleotide phosphate - reduced + aldehydo-D-xylose in the cytosol. Xylitol:NADP+ oxidoreductase (EC 1.1.1.179), encoded by WP_001186359.1.

Genes: WP_001300603.1, WP_000621641.1, BD37_RS03165, WP_001186359.1, WP_001303848.1, WP_001302045.1, WP_000136788.1, BD37_RS02335, BD37_RS30985, BD37_RS07435, WP_000440775.1, BD37_RS22320, BD37_RS08075, WP_001033899.1, BD37_RS08070, WP_000808389.1, BD37_RS08085, BD37_RS06460, BD37_RS11145, WP_000091263.1, BD37_RS11880, BD37_RS11975, BD37_RS11875, WP_000048190.1, BD37_RS11970, WP_000169624.1, BD37_RS02090, WP_000645404.1, WP_071525045.1, BD37_RS04130, BD37_RS11895, BD37_RS11985, WP_001170658.1, BD37_RS14325, BD37_RS01350, BD37_RS19315, BD37_RS11900, BD37_RS11990, WP_001301857.1, BD37_RS02455, WP_000144081.1, BD37_RS02450, WP_001179721.1, BD37_RS02460, BD37_RS01855, BD37_RS08555, WP_001195421.1, BD37_RS05120, WP_000799956.1, BD37_RS01880, WP_000858545.1, WP_001301934.1, BD37_RS22125, WP_000706350.1, WP_001149589.1, BD37_RS04260, BD37_RS01830, WP_000789986.1

Subsystem: Fructose and mannose metabolism